A KEGG organism pathway
Organism: Alicycliphilus denitrificans K601 (Prokaryotes > Bacteria > Betaproteobacteria > Alicycliphilus)
Derived from the reference map by orthology, which does not show that the pathway is active here.
Only part of this genome's gene assignments is listed here.

## Reactions
- Toluene => o-Cresol. Toluene + Oxygen + NADH + H+ <=> o-Cresol + NAD+ + H2O (R03560, EC 1.14.13.243). Catalysed by phenol/toluene 2-monooxygenase (NADH) P3/A3: Alide2_0273; phenol/toluene 2-monooxygenase (NADH) P1/A1: Alide2_0271; phenol/toluene 2-monooxygenase (NADH) P2/A2: Alide2_0272; phenol/toluene 2-monooxygenase (NADH) P4/A4: Alide2_0274; phenol/toluene 2-monooxygenase (NADH) P5/A5: Alide2_0275.
- o-Cresol => 2,3-Dihydroxytoluene. o-Cresol + Oxygen + NADH + H+ <=> 2,3-Dihydroxytoluene + NAD+ + H2O (R03608, EC 1.14.13.243). Catalysed by phenol/toluene 2-monooxygenase (NADH) P3/A3: Alide2_0273; phenol/toluene 2-monooxygenase (NADH) P1/A1: Alide2_0271; phenol/toluene 2-monooxygenase (NADH) P2/A2: Alide2_0272; phenol/toluene 2-monooxygenase (NADH) P4/A4: Alide2_0274; phenol/toluene 2-monooxygenase (NADH) P5/A5: Alide2_0275.
- 3-Chloro-2-methyldienelactone => 3-Chloro-2-methylmaleylacetate. 3-Chloro-2-methyldienelactone + H2O <=> 3-Chloro-2-methylmaleylacetate (R09220, EC 3.1.1.45). Catalysed by carboxymethylenebutenolidase: Alide2_0338, Alide2_3628.
- 2-Chloro-5-methyl-cis-dienelactone => 2-Chloro-5-methylmaleylacetate. 2-Chloro-5-methyl-cis-dienelactone + H2O <=> 2-Chloro-5-methylmaleylacetate (R09222, EC 3.1.1.45). Catalysed by carboxymethylenebutenolidase: Alide2_0338, Alide2_3628.

Name of this pathway: Toluene degradation - Alicycliphilus denitrificans K601
KEGG pathway adk00623
Class: Metabolism > Xenobiotics biodegradation and metabolism
